SRR9206296.asm1 (Gibbons-Lab/2021_microbiome_course_data): Starch and sucrose metabolism
Organism: an organism or community that the file does not name
10 reactions and 11 genes.
The model file names no subsystems; reactions are grouped by the subsystem or pathway that their identifiers have in BiGG, VMH, KEGG or MetaCyc, so a group may be only a fragment of its pathway.

1. Beta-glucosidase (BGLA), EC 3.2.1.21, 3.2.1.74
   Cellobiose + H2O ⇌ 2 D-Glucose  (cytosol)
   Genes: k141_50_175 or k141_55_68

2. Maltose 6  phosphate glucosidase (MAL6PG), EC 3.2.1.122
   H2O + Maltose 6'-phosphate ⇌ D-Glucose 6-phosphate + D-Glucose  (cytosol)

3. Beta-glucoside kinase (BGLK)
   ATP + Cellobiose + H2O → ADP + D-Glucose 6-phosphate + D-Glucose + H+  (cytosol)
   Genes: k141_50_38

4. RXN-12960 (MAK)
   ATP + Maltose ⇌ ADP + H+ + Alpha-maltose 1-phosphate  (cytosol)
   Genes: k141_12_26

5. Maltosyltransferase  4 units specific (MALTT)
   2 Alpha-maltose 1-phosphate → Glycogen 4 units linear glucan + 2 Phosphate  (cytosol)

6. 1 4 alpha glucan branching enzyme  glyg4n   bglyg4n (GLBRAN3)
   Glycogen 4 units linear glucan → Branching glycogen 4 units  (cytosol)

7. Glycogen debranching enzyme  bglyg4n   glyg4n (GLDBRAN3)
   Branching glycogen 4 units → Glycogen 4 units linear glucan  (cytosol)
   Genes: k141_64_424

8. Isoamylase (ISOAML)
   Branching glycogen 4 units + H2O → Maltotetraose  (cytosol)
   Genes: k141_64_424

9. Alpha glucosidase (MALT), EC 3.2.1.20
   H2O + Maltose → 2 D-Glucose  (cytosol)
   Genes: k141_12_18 or k141_12_26 or k141_12_27 or k141_12_28 or k141_49_184 or k141_64_137

10. MNXR86162 (PEPA)
   Maltose + Phosphate → H2O + Maltose 6'-phosphate  (cytosol)
   Genes: k141_5_31

Genes: k141_50_175, k141_55_68, k141_50_38, k141_64_424, k141_12_26, k141_12_18, k141_12_27, k141_12_28, k141_49_184, k141_64_137, k141_5_31